Tyrosine, Tryptophan, and Phenylalanine Metabolism in Acidaminococcus intestini
Subsystem of Acidaminococcus intestini RyC MR95 (petemeng/metagenomics-best-practices), a genome-scale metabolic model of Acidaminococcus intestini. It holds 19 reactions and 25 genes.
The model file names no subsystems; reactions are grouped by the subsystem or pathway that their identifiers have in BiGG, VMH, KEGG or MetaCyc, so a group may be only a fragment of its pathway.

- D-Erythrose 4-phosphate + H2O + Phosphoenolpyruvate => 2-Dehydro-3-deoxy-D-arabino-heptonate 7-phosphate + phosphate in the cytosol. 3-deoxy-D-arabino-heptulosonate 7-phosphate synthetase (EC 4.1.2.15), encoded by 568816.8.peg.23 and 568816.8.peg.1679.
- 2-Dehydro-3-deoxy-D-arabino-heptonate 7-phosphate => 3-Dehydroquinate + phosphate in the cytosol. 3-dehydroquinate synthase (EC 4.2.3.4), encoded by 568816.8.peg.25.
- 3-Dehydroquinate => 3-Dehydroshikimate + H2O in the cytosol. 3-dehydroquinate dehydratase, irreversible (EC 4.2.1.10), encoded by 568816.8.peg.48.
- 3-Dehydroshikimate + H+ + NADPH <=> NADP+ + Shikimate in the cytosol. shikimate dehydrogenase (EC 1.1.1.25), encoded by 568816.8.peg.34 or 568816.8.peg.29.
- ATP + Shikimate => ADP + H+ + Shikimate 5-phosphate in the cytosol. shikimate kinase (EC 2.7.1.71), encoded by 568816.4.28_1.peg.
- Phosphoenolpyruvate + Shikimate 5-phosphate <=> 5-O-(1-Carboxyvinyl)-3-phosphoshikimate + phosphate in the cytosol. 3-phosphoshikimate 1-carboxyvinyltransferase (EC 2.5.1.19), encoded by 568816.4.24_6.peg.
- 5-O-(1-Carboxyvinyl)-3-phosphoshikimate => chorismate + phosphate in the cytosol. chorismate synthase (EC 4.2.3.5), encoded by 568816.4.25_9.peg.
- chorismate + L-glutamine => anthranilate + L-glutamate + H+ + Pyruvate in the cytosol. anthranilate synthase (EC 4.1.3.27), encoded by 568816.4.2124_2.peg or 568816.4.2125_1.peg.
- anthranilate + 5-Phospho-alpha-D-ribose 1-diphosphate => Diphosphate + N-(5-Phospho-D-ribosyl)anthranilate in the cytosol. anthranilate phosphoribosyltransferase (EC 2.4.2.18), encoded by 568816.4.2123_5.peg.
- 2-Oxoglutarate + L-phenylalanine <=> L-glutamate + keto-phenylpyruvate in the cytosol. Phenylalanine Transaminase (EC 2.6.1.1, 2.6.1.42, 2.6.1.5, 2.6.1.57, 2.6.1.58, 2.6.1.9), encoded by 568816.4.1156_16_21.peg or 568816.4.1156_16_21.peg or 568816.4.1232_21.peg or 568816.4.403_16_21.peg or 568816.4.403_16_21.peg or 568816.4.405_21.peg or 568816.4.860_17_20.peg or 568816.4.860_17_20.peg.
- 2-Oxoglutarate + L-tyrosine <=> 3-(4-hydroxyphenyl)pyruvate + L-glutamate in the cytosol. Tyrosine Transaminase (EC 2.6.1.1, 2.6.1.5, 2.6.1.57, 2.6.1.9), encoded by 568816.4.1156_16_21.peg or 568816.4.1156_16_21.peg or 568816.4.1232_21.peg or 568816.4.403_16_21.peg or 568816.4.403_16_21.peg or 568816.4.405_21.peg or 568816.4.860_17_20.peg or 568816.4.860_17_20.peg.
- chorismate => Prephenate in the cytosol. chorismate mutase (EC 5.4.99.5), encoded by 568816.4.26_10_13.peg.
- NAD+ + Prephenate => 3-(4-hydroxyphenyl)pyruvate + CO2 + NADH in the cytosol. prephenate dehydrogenase (EC 1.3.1.12), encoded by 568816.4.22_24.peg.
- NADP+ + Prephenate => 3-(4-hydroxyphenyl)pyruvate + CO2 + NADPH in the cytosol. PrephenateNADP+ oxidoreductase(decarboxylating) (EC 1.3.1.13), encoded by 568816.8.peg.24.
- H+ + Prephenate => CO2 + H2O + keto-phenylpyruvate in the cytosol. prephenate dehydratase (EC 4.2.1.51), encoded by 568816.4.26_10_13.peg.
- 1-(2-Carboxyphenylamino)-1-deoxy-D-ribulose 5-phosphate + H+ => C-(3-Indolyl)-glycerol 3-phosphate + CO2 + H2O in the cytosol. indole-3-glycerol-phosphate synthase (EC 4.1.1.48), encoded by 568816.4.2122_9.peg.
- C-(3-Indolyl)-glycerol 3-phosphate + L-serine => Glyceraldehyde 3-phosphate + H2O + L-tryptophan in the cytosol. tryptophan synthase (indoleglycerol phosphate) (EC 4.2.1.20), encoded by 568816.4.2119_10.peg or 568816.4.2120_11.peg.
- C-(3-Indolyl)-glycerol 3-phosphate => Glyceraldehyde 3-phosphate + Indole in the cytosol. tryptophan synthase (indoleglycerol phosphate) (EC 4.1.2.8, 4.2.1.20), encoded by 568816.8.peg.2158 and 568816.8.peg.2159.
- Indole + L-serine => H2O + L-tryptophan in the cytosol. tryptophan synthase (indole) (EC 4.2.1.122, 4.2.1.20), encoded by 568816.8.peg.2158 and 568816.8.peg.2159.